2016_01_18_meoh_models (marichards/methanococcus): Coenzyme A Biosynthesis; Branched Chain Amino Acid Biosynthesis
Organism: an organism or community that the file does not name
5 reactions and 2 genes.

1. (R)-2,3-Dihydroxy-3-methylpentanoate:NADP+ oxidoreductase, EC 1.1.1.86
   NADP + 2,3-Dihydroxy-3-methylvalerate <=> H+ + NADPH + (R)-3-Hydroxy-3-methyl-2-oxopentanoate  (cytosol)
   Genes: mmp0654

2. (S)-2-Aceto-2-hydroxybutanoate:NADP+ oxidoreductase (isomerizing), EC 1.1.1.86, 5.4.99.3
   2-Aceto-2-hydroxybutanoate <=> (R)-3-Hydroxy-3-methyl-2-oxopentanoate  (cytosol)
   Genes: mmp0654

3. 2,3-Dihydroxy-3-methylbutanoate:NADP+ oxidoreductase (isomerizing), EC 1.1.1.86
   H+ + NADPH + ALCTT <=> NADP + 2,3-Dihydroxy-isovalerate  (cytosol)
   Genes: mmp0654

4. (R)-2,3-Dihydroxy-3-methylbutanoate:NADP+ oxidoreductase, EC 1.1.1.86
   NADP + 2,3-Dihydroxy-isovalerate <=> H+ + NADPH + 2-Oxo-3-hydroxyisovalerate  (cytosol)
   Genes: mmp0654

5. (R)-Pantoate:NADP+ 2-oxidoreductase, EC 1.1.1.169
   NADP + Pantoate <=> H+ + NADPH + 2-Dehydropantoate  (cytosol)
   Genes: mmp0672 or mmp0654